Glycerolipid metabolism in Plasmodium falciparum 3D7
Subsystem of ipfasbml (Nexia23/Plasmodium_abs_FBA), a genome-scale metabolic model of Plasmodium falciparum 3D7. It holds 10 reactions and 5 genes.

reaction | equation | compartment | EC | gene rule | PMID
R01515_c: 3-Phospho-D-glyceroyl phosphate phosphohydrolase | H2O + 3-Phospho-D-glyceroyl phosphate <=> Orthophosphate + 2 H+ + 3-Phospho-D-glycerate | cytoplasm | 3.6.1.7 | PF3D7_1111500 | -
R00851_a: acyl-CoA:sn-glycerol-3-phosphate 1-O-acyltransferase | Acyl-CoA + sn-Glycerol 3-phosphate <=> CoA + 1-Acyl-sn-glycerol 3-phosphate | apicoplast | 2.3.1.15 | G3PAT | -
R00847_r: ATP:glycerol 3-phosphotransferase | ATP + Glycerol <=> ADP + sn-Glycerol 3-phosphate | endoplasmic_reticulum | 2.7.1.30 | PF3D7_1351600 | -
R00851_r: acyl-CoA:sn-glycerol-3-phosphate 1-O-acyltransferase | Acyl-CoA + sn-Glycerol 3-phosphate <=> CoA + 1-Acyl-sn-glycerol 3-phosphate | endoplasmic_reticulum | 2.3.1.15 | GAT | -
R02241_r: acyl-CoA:1-acyl-sn-glycerol-3-phosphate 2-O-acyltransferase | CoA + Phosphatidate <=> Acyl-CoA + 1-Acyl-sn-glycerol 3-phosphate | endoplasmic_reticulum | 2.3.1.51 | - | -
R02251_r: acyl-CoA:1,2-diacyl-sn-glycerol O-acyltransferase | CoA + Triacylglycerol <=> Acyl-CoA + 1,2-Diacyl-sn-glycerol | endoplasmic_reticulum | 2.3.1.20 | DGAT | -
R02250_c: Triacylglycerol acylhydrolase | H2O + Triacylglycerol => H+ + 1,2-Diacyl-sn-glycerol + Carboxylate | cytoplasm | 3.1.1.3 | - | -
R02240_c: ATP:1,2-diacylglycerol 3-phosphotransferase | ATP + 1,2-Diacyl-sn-glycerol <=> ADP + Phosphatidate | cytoplasm | 2.7.1.107 | - | -
R02251_c: acyl-CoA:1,2-diacyl-sn-glycerol O-acyltransferase | CoA + Triacylglycerol <=> 1,2-Diacyl-sn-glycerol + Acyl-CoA | cytoplasm | 2.3.1.20 | DGAT | -
R02239_r: 1,2-diacyl-sn-glycerol 3-phosphate phosphohydrolase | H2O + Phosphatidate => H+ + 1,2-Diacyl-sn-glycerol + Orthophosphate | endoplasmic_reticulum | 3.1.3.4, 3.1.3.81 | - | -

Genes: PF3D7_1111500, G3PAT, PF3D7_1351600, GAT, DGAT